One subsystem of AGORA2 Escherichia coli KTE56, a genome-scale metabolic model of Escherichia coli KTE56, version 2.01: 12 reactions and 22 genes.

reaction | equation | compartment | EC | gene rule | PMID
D-Glutamate hydro-lyase (cyclizing) | D-Glutamate ⇌ 5-Oxo-D-proline + Water | cytosol | - | A1SK_RS19025 | -
glutamate racemase | D-Glutamate ⇌ L-glutamate | cytosol | 5.1.1.3 | 1182663.3.2027.peg | -
4-aminobutyrate transaminase | 4-Aminobutanoate + 2-Oxoglutarate ⇌ L-glutamate + Succinic semialdehyde | cytosol | 2.6.1.19 | A1SK_RS18875 or A1SK_RS03860 | -
L-Alanine Transaminase | 2-Oxoglutarate + L-alanine ⇌ L-glutamate + Pyruvate | cytosol | 2.6.1.2 | 1182663.3.304.peg | -
ATP:L-glutamate 1-phosphotransferase | ATP + L-glutamate + proton ⇌ ADP + L-Glutamyl 1-phosphate | cytosol | - | WP_000111269.1 or A1SK_RS17705 | -
Glutamine Synthetase | ATP + L-glutamate + Ammonium → ADP + L-glutamine + proton + hydrogenphosphate | cytosol | 6.3.1.2 | 1182663.3.1916_18.peg | -
glutaminase | L-glutamine + Water → L-glutamate + Ammonium | cytosol | 1.4.1.13, 1.4.7.1, 3.5.1.2, 3.5.1.38, 4.3.3.6, 6.3.4.2, 6.3.5.2, 6.3.5.4, 6.3.5.5 | 1182663.3.2984.peg or 1182663.3.4070.peg | -
Glutamate Decarboxylase | L-glutamate + proton → 4-Aminobutanoate + Carbon dioxide | cytosol | 4.1.1.15 | (A1SK_RS14535 or WP_001556298.1 or A1SK_RS03060) or (WP_001556360.1 or WP_001556203.1) | -
L-Glutamate:NADP+ oxidoreductase (transaminating) | 2 L-glutamate + Nicotinamide adenine dinucleotide phosphate ⇌ 2-Oxoglutarate + L-glutamine + proton + Nicotinamide adenine dinucleotide phosphate - reduced | cytosol | 1.4.1.13 | A1SK_RS16175 and (A1SK_RS18965 or A1SK_RS16170) | -
glutamate synthase (NADH2) | 2-Oxoglutarate + L-glutamine + proton + Nicotinamide adenine dinucleotide - reduced → 2 L-glutamate + Nicotinamide adenine dinucleotide | cytosol | 1.4.1.13 | 1182663.3.1208_1.peg or 1182663.3.1209_2.peg or 1182663.3.834_2.peg | -
1-pyrroline-5-carboxylate dehydrogenase | 1-Pyrroline-5-carboxylate + 2 Water + Nicotinamide adenine dinucleotide → L-glutamate + proton + Nicotinamide adenine dinucleotide - reduced | cytosol | 1.5.1.12 | A1SK_RS05150 | -
1-pyrroline-5-carboxylate dehydrogenase | L-Glutamate 5-semialdehyde + Water + Nicotinamide adenine dinucleotide → L-glutamate + 2 proton + Nicotinamide adenine dinucleotide - reduced | cytosol | 1.5.1.12 | A1SK_RS05150 | -

Genes: A1SK_RS18875, A1SK_RS03860, 1182663.3.304.peg, WP_000111269.1, A1SK_RS17705, 1182663.3.1916_18.peg, A1SK_RS14535, WP_001556298.1, A1SK_RS03060, WP_001556360.1, WP_001556203.1, A1SK_RS19025, 1182663.3.2984.peg, 1182663.3.4070.peg, A1SK_RS16175, A1SK_RS18965, A1SK_RS16170, 1182663.3.2027.peg, 1182663.3.1208_1.peg, 1182663.3.1209_2.peg, 1182663.3.834_2.peg, A1SK_RS05150

Subsystem: Glutamate metabolism